Path2Models BMID000000140656: Phenylalanine metabolism
Organism: Clostridium difficile (strain 630)
7 reactions and 16 genes.
The model assigns no subsystems; reactions are grouped by the KEGG pathway of their KEGG reaction, so a group may be only a fragment of its pathway. Arrows are two-way because the pipeline did not curate directions.

- 2-oxoglutarate + L-phenylalanine <=> keto-phenylpyruvate + L-glutamate in the intracellular. L-Phenylalanine:2-oxoglutarate aminotransferase (EC 2.6.1.1, 2.6.1.24, 2.6.1.42, 2.6.1.5, 2.6.1.57, 2.6.1.58, 2.6.1.60, 2.6.1.7, 2.6.1.9), encoded by CD630_15490 or CD630_22000 or CD630_01070 or CD630_13390 or CD630_28280 or MetaCyc_GJFE_2596_MONOMER or MetaCyc_GJFE_192_MONOMER or MetaCyc_GJFE_1503_MONOMER or MetaCyc_GJFE_2733_MONOMER or MetaCyc_GJFE_3058_MONOMER. KEGG R00694.
- H2O + NAD(+) + L-phenylalanine <=> H(+) + NADH(2-) + NH4(+) + keto-phenylpyruvate in the intracellular. L-phenylalanine:NAD+ oxidoreductase (deaminating) (EC 1.4.1.20, 1.4.1.9), encoded by CD630_01070 or CD630_13390 or CD630_15490 or CD630_22000 or CD630_28280. KEGG R00688.
- H(+) + NADH(2-) + 3-oxoadipyl-CoA(5-) <=> 3-hydroxyadipyl-CoA + NAD(+) in the intracellular. (S)-3-hydroxyacyl-CoA:NAD+ oxidoreductase (EC 1.1.1.157, 1.1.1.35), encoded by CD630_10580. KEGG R06941.
- H(+) + NADH(2-) + acetyl-CoA(4-) <=> CoA + acetaldehyde + NAD(+) in the intracellular. acetaldehyde:NAD+ oxidoreductase (CoA-acetylating) (EC 1.2.1.10), encoded by CD630_03340 or CD630_29660 or MetaCyc_GJFE_3200_MONOMER. KEGG R00228.
- H(+) + NADH(2-) + phenylacetaldehyde <=> 2-phenylethanol + NAD(+) in the intracellular. Phenylethylalcohol:NAD+ oxidoreductase (EC 1.1.1.1, 1.1.1.90), encoded by MetaCyc_GJFE_451_MONOMER or MetaCyc_GJFE_3200_MONOMER or MetaCyc_GJFE_3242_MONOMER. KEGG R02611.
- H2O + dioxygen + L-phenylalanine <=> NH4(+) + keto-phenylpyruvate + hydrogen peroxide in the intracellular. L-Phenylalanine:oxygen oxidoreductase (deaminating) (EC 1.4.3.2), encoded by CD630_01070 or CD630_13390 or CD630_15490 or CD630_22000 or CD630_28280. KEGG R00689.
- pyruvate + L-phenylalanine <=> keto-phenylpyruvate + L-alanine zwitterion in the intracellular. L-phenylalanine:pyruvate aminotransferase (EC 2.6.1.58), encoded by CD630_01070 or CD630_13390 or CD630_15490 or CD630_22000 or CD630_28280. KEGG R00692.

Genes: CD630_15490, CD630_22000, CD630_01070, CD630_13390, CD630_28280, MetaCyc_GJFE_2596_MONOMER, MetaCyc_GJFE_192_MONOMER, MetaCyc_GJFE_1503_MONOMER, MetaCyc_GJFE_2733_MONOMER, MetaCyc_GJFE_3058_MONOMER, CD630_10580, CD630_03340, CD630_29660, MetaCyc_GJFE_3200_MONOMER, MetaCyc_GJFE_451_MONOMER, MetaCyc_GJFE_3242_MONOMER